A KEGG organism pathway
Organism: Buchnera aphidicola BCc (Prokaryotes > Bacteria > Enterobacteria > Buchnera)
Projected from a reference pathway through KEGG orthologs, so not all of it need apply to this organism.

[Reactions]
- dUTP => dUMP. dUTP + H2O <=> dUMP + Diphosphate (R02100, EC 3.6.1.23). Catalysed by dUTP diphosphatase: dut (BCc_367).
- AMP <=> ADP. ATP + AMP <=> 2 ADP (R00127, EC 2.7.4.3). Catalysed by adenylate kinase: adk (BCc_303).
- UMP <=> UDP. ATP + UMP <=> ADP + UDP (R00158, EC 2.7.4.22). Catalysed by uridylate kinase: pyrH (BCc_144).
- dAMP <=> dADP. ATP + dAMP <=> ADP + dADP (R01547, EC 2.7.4.3). Catalysed by adenylate kinase: adk.

The pathway described above: Nucleotide metabolism - Buchnera aphidicola BCc
KEGG pathway bcc01232
Class: Pathway map
